KBase model GCF_000013285.1: Vitamin B6 metabolism
Organism: Clostridium perfringens ATCC 13124
5 reactions and 2 genes.
The model file names no subsystems; reactions are grouped by the subsystem or pathway that their identifiers have in BiGG, VMH, KEGG or MetaCyc, so a group may be only a fragment of its pathway.

- H2O + NAD + D-Erythrose4-phosphate => NADH + 2 H+ + 4-Phosphoerythronate in the cytosol. D-erythrose 4-phosphate:NAD+ oxidoreductase (EC 1.2.1.72), encoded by CPF_RS07345. KEGG R01825.
- ATP + Pyridoxal <=> ADP + Pyridoxal phosphate + H+ in the cytosol. ATP:pyridoxal 5'-phosphotransferase (EC 2.7.1.35), encoded by CPF_RS12780. KEGG R00174.
- ATP + Pyridoxol <=> ADP + H+ + Pyridoxine phosphate in the cytosol. ATP:pyridoxine 5'-phosphotransferase (EC 2.7.1.-, 2.7.1.35), encoded by CPF_RS12780. KEGG R01909.
- ATP + PM <=> ADP + H+ + Pyridoxamine phosphate in the cytosol. ATP:pyridoxal 5'-phosphotransferase (EC 2.7.1.35), encoded by CPF_RS12780. KEGG R02493.
- L-Glutamine + Glyceraldehyde3-phosphate + D-Ribulose5-phosphate => 3 H2O + Phosphate + Pyridoxal phosphate + L-Glutamate + H+ in the cytosol. Pyridoxal 5-phosphate synthase, no gene assigned.

Genes: CPF_RS07345, CPF_RS12780